Reactions with no subsystem in Lactobacillus crispatus (part 2 of 2)
Subsystem of Lactobacillus crispatus 214-1 (Tjmoutinho/Lactobacillus), a genome-scale metabolic model of Lactobacillus crispatus. It holds 273 reactions and 192 genes.

reaction | equation | compartment | EC | gene rule | PMID
rxn05371_c: 8-methyl-decanoyl-ACP:malonyl-[acyl-carrier-protein] C-acyltransferase (decarboxylating) | Malonyl-acyl-carrierprotein- + 8-methyl-decanoyl-ACP -> CO2 + ACP + 10-methyl-3-oxo-dodecanoyl-ACP | cytosol | 2.3.1.0 | (679188_._3_._peg_._1830 or 679188_._3_._peg_._1831) and 679188_._3_._peg_._1826 | -
rxn05372_c: 10-methyl-3-oxo-dodecanoyl-ACP:NADP+ oxidoreductase | NADPH + H+ + 10-methyl-3-oxo-dodecanoyl-ACP -> NADP + 10-methyl-3-hydroxy-dodecanoyl-ACP | cytosol | 1.1.1.0 | - | -
rxn05373_c: 10-methyl-3-hydroxy-dodecanoyl-ACP hydro-lyase | 10-methyl-3-hydroxy-dodecanoyl-ACP -> H2O + 10-methyl-trans-dodec-2-enoyl-ACP | cytosol | 4.2.1.0 | - | -
rxn05436_c: 10-methyl-trans-dodec-2-enoyl-ACP:NAD+ oxidoreductase (A-specific) | NADH + H+ + 10-methyl-trans-dodec-2-enoyl-ACP -> NAD + 10-methyl-dodecanoyl-ACP | cytosol | 1.3.1.0 | 679188_._3_._peg_._1820 | -
rxn05375_c: 10-methyl-dodecanoyl-ACP:malonyl-[acyl-carrier-protein] C-acyltransferase (decarboxylating) | Malonyl-acyl-carrierprotein- + 10-methyl-dodecanoyl-ACP -> CO2 + ACP + 12-methyl-3-oxo-tetra-decanoyl-ACP | cytosol | 2.3.1.0 | (679188_._3_._peg_._1830 or 679188_._3_._peg_._1831) and 679188_._3_._peg_._1826 | -
rxn05376_c: 12-methyl-3-oxo-tetra-decanoyl-ACP:NADP+ oxidoreductase | NADPH + H+ + 12-methyl-3-oxo-tetra-decanoyl-ACP -> NADP + 12-methyl-3-hydroxy-tetra-decanoyl-ACP | cytosol | 1.1.1.0 | - | -
rxn05377_c: 12-methyl-3-hydroxy-tetra-decanoyl-ACP hydro-lyase | 12-methyl-3-hydroxy-tetra-decanoyl-ACP -> H2O + 12-methyl-trans-tetra-dec-2-enoyl-ACP | cytosol | 4.2.1.0 | - | -
rxn05437_c: 12-methyl-trans-tetra-dec-2-enoyl-ACP:NAD+ oxidoreductase (A-specific) | NADH + H+ + 12-methyl-trans-tetra-dec-2-enoyl-ACP -> NAD + 12-methyl-tetra-decanoyl-ACP | cytosol | 1.3.1.0 | 679188_._3_._peg_._1820 | -
rxn05379_c: 12-methyl-tetra-decanoyl-ACP:malonyl-[acyl-carrier-protein] C-acyltransferase (decarboxylating) | Malonyl-acyl-carrierprotein- + 12-methyl-tetra-decanoyl-ACP -> CO2 + ACP + 14-methyl-3-oxo-hexa-decanoyl-ACP | cytosol | 2.3.1.0 | (679188_._3_._peg_._1830 or 679188_._3_._peg_._1831) and 679188_._3_._peg_._1826 | -
rxn05380_c: 14-methyl-3-oxo-hexa-decanoyl-ACP:NADP+ oxidoreductase | NADPH + H+ + 14-methyl-3-oxo-hexa-decanoyl-ACP -> NADP + 14-methyl-3-hydroxy-hexa-decanoyl-ACP | cytosol | 1.1.1.0 | - | -
rxn05381_c: 14-methyl-3-hydroxy-hexa-decanoyl-ACP hydro-lyase | 14-methyl-3-hydroxy-hexa-decanoyl-ACP -> H2O + 14-methyl-trans-hexa-dec-2-enoyl-ACP | cytosol | 4.2.1.0 | - | -
rxn05438_c: 14-methyl-trans-hexa-dec-2-enoyl-ACP:NAD+ oxidoreductase (A-specific) | NADH + H+ + 14-methyl-trans-hexa-dec-2-enoyl-ACP -> NAD + 14-methyl-hexa-decanoyl-ACP | cytosol | 1.3.1.0 | 679188_._3_._peg_._1820 | -
rxn13783_c: DNA replication | -> DNA replication | cytosol | - | (679188_._3_._peg_._1134 or 679188_._3_._peg_._1135) and (679188_._3_._peg_._1232 or 679188_._3_._peg_._816) and (679188_._3_._peg_._14 or 679188_._3_._peg_._1711) and 679188_._3_._peg_._1194 and 679188_._3_._peg_._139 and 679188_._3_._peg_._146 and 679188_._3_._peg_._1634 and 679188_._3_._peg_._1750 and 679188_._3_._peg_._363 and 679188_._3_._peg_._423 and 679188_._3_._peg_._6 and 679188_._3_._peg_._658 and 679188_._3_._peg_._659 and 679188_._3_._peg_._7 and 679188_._3_._peg_._907 and 679188_._3_._peg_._908 and 679188_._3_._peg_._911 and 679188_._3_._peg_._912 and 679188_._3_._peg_._914 | -
rxn00771_c: ATP:D-ribose-5-phosphate 1-phosphotransferase | ATP + H+ + ribose-5-phosphate <-> ADP + Ribose 1,5-bisphosphate | cytosol | 2.7.1.18 | 679188_._3_._peg_._1550 | -
rxn10225_c: isohexadecanoyl-phosphatidate cytidylyltransferase | CTP + 1,2-diisohexadecanoyl-sn-glycerol 3-phosphate <-> PPi + H+ + CDP-1,2-diisohexadecanoylglycerol | cytosol | 2.7.7.41 | 679188_._3_._peg_._1167 | -
rxn03463_c: rxn03463 | CMP-N-acetylneuraminate + GT1a <-> CMP + H+ + GQ1 | cytosol | 2.4.99.8 | 679188_._3_._peg_._417 | -
rxn03465_c: Acylneuraminyl hydrolase | Neu5Ac + GT1b <-> H2O + GQ1 | cytosol | 3.2.1.18 | 679188_._3_._peg_._1785 | -
rxn00816_c: Lactose galactohydrolase | H2O + LACT <-> D-Glucose + Galactose | cytosol | 3.2.1.108, 3.2.1.23 | (679188_._3_._peg_._827 or 679188_._3_._peg_._828) or 679188_._3_._peg_._44 or 679188_._3_._peg_._826 or 679188_._3_._peg_._44 | -
rxn08934_c: Maltodextrin glucosidase (maltopentaose) | H2O + Maltopentaose <-> D-Glucose + Maltotetraose | cytosol | - | 679188_._3_._peg_._697 | -
rxn08935_c: Maltodextrin glucosidase (maltohexaose) | H2O + Maltohexaose <-> D-Glucose + Maltopentaose | cytosol | - | 679188_._3_._peg_._697 | -
rxn08933_c: Maltodextrin glucosidase (maltotetraose) | H2O + Maltotetraose <-> D-Glucose + Amylotriose | cytosol | - | 679188_._3_._peg_._697 | -
rxn00223_c: D-glucose aldose-ketose-isomerase | D-Glucose <-> D-Fructose | cytosol | 5.3.1.5 | 679188_._3_._peg_._1546 | -
rxn00547_c: ATP:D-fructose 6-phosphotransferase | ATP + D-Fructose <-> ADP + H+ + D-fructose-6-phosphate | cytosol | 2.7.1.1, 2.7.1.4 | 679188_._3_._peg_._922 | -
rxn00557_c: ITP:D-fructose-6-phosphate 1-phosphotransferase | ITP + D-fructose-6-phosphate <-> H+ + IDP + D-fructose-1,6-bisphosphate | cytosol | 2.7.1.11 | 679188_._3_._peg_._1281 or 679188_._3_._peg_._1282 | -
rxn00556_c: UTP:D-fructose-6-phosphate 1-phosphotransferase | UTP + D-fructose-6-phosphate <-> UDP + H+ + D-fructose-1,6-bisphosphate | cytosol | 2.7.1.11 | 679188_._3_._peg_._1281 or 679188_._3_._peg_._1282 | -
rxn04043_c: ADP:D-fructose-6-phosphate 1-phosphotransferase | ADP + D-fructose-6-phosphate <-> AMP + 2 H+ + D-fructose-1,6-bisphosphate | cytosol | 2.7.1.146 | 679188_._3_._peg_._1226 | -
rxn00554_c: CTP:D-fructose-6-phosphate 1-phosphotransferase | CTP + D-fructose-6-phosphate <-> H+ + CDP + D-fructose-1,6-bisphosphate | cytosol | 2.7.1.11 | 679188_._3_._peg_._1281 or 679188_._3_._peg_._1282 | -
rxn00546_c: D-Mannitol-1-phosphate:NAD+ 5-oxidoreductase | NAD + D-mannitol-1-phosphate <-> NADH + H+ + D-fructose-6-phosphate | cytosol | 1.1.1.17 | 679188_._3_._peg_._1009 or 679188_._3_._peg_._1009 | -
rxn00559_c: D-mannose-6-phosphate aldose-ketose-isomerase | D-mannose-6-phosphate <-> D-fructose-6-phosphate | cytosol | 5.3.1.8 | 679188_._3_._peg_._1540 or 679188_._3_._peg_._39 | -
rxn00558_c: D-glucose-6-phosphate aldose-ketose-isomerase | D-glucose-6-phosphate <-> D-fructose-6-phosphate | cytosol | 5.3.1.9 | 679188_._3_._peg_._1546 | -
rxn08936_c: Maltodextrin glucosidase (maltoheptaose) | H2O + Maltoheptaose <-> D-Glucose + Maltohexaose | cytosol | - | 679188_._3_._peg_._697 | -
rxn09978_c: beta-glucosidase (methyl-alpha-D-glucoside) | H2O + alpha-Methyl-D-glucoside <-> D-Glucose + Methanol | cytosol | 3.2.1.21 | 679188_._3_._peg_._1785 | -
rxn09979_c: beta-glucosidase | H2O + beta-Methylglucoside <-> D-Glucose + Methanol | cytosol | 3.2.1.21 | 679188_._3_._peg_._1785 | -
rxn03462_c: Gal-beta1->3GalNAc-beta1->4Gal-beta1->4Glc-beta1->1'Cer galactohydrolase | H2O + GA1 <-> Galactose + GA2 | cytosol | 3.2.1.23 | 679188_._3_._peg_._44 | -
rxn06752_c: rxn06752 | H2O + GM2 <-> Neu5Ac + GA2 | cytosol | 3.2.1.18 | 679188_._3_._peg_._1785 | -
rxn06394_c: rxn06394 | Neu5Ac + LacCer <-> H2O + GM3 | cytosol | 3.2.1.18 | 679188_._3_._peg_._1785 | -
rxn03467_c: rxn03467 | H2O + GT1b <-> Neu5Ac + GD1b | cytosol | 3.2.1.18 | 679188_._3_._peg_._1785 | -
rxn06760_c: rxn06760 | Neu5Ac + GM1 <-> H2O + GD1a | cytosol | 3.2.1.18 | 679188_._3_._peg_._1785 | -
rxn03185_c: rxn03185 | CMP-N-acetylneuraminate + GD1a <-> CMP + H+ + GT1b | cytosol | 2.4.99.8 | 679188_._3_._peg_._417 | -
rxn06759_c: rxn06759 | CMP-N-acetylneuraminate + GM1 <-> CMP + H+ + GD1b | cytosol | 2.4.99.8 | 679188_._3_._peg_._417 | -
rxn05814_c: ATP:nucleoside-phosphate phosphotransferase | ATP + Nucleoside phosphate <-> ADP + NDP | cytosol | 2.7.4.4 | 679188_._3_._peg_._421 | -
rxn08308_c: CDP-diacylglycerol synthetase (n-C14:1) | CTP + 1,2-ditetradec-7-enoyl-sn-glycerol 3-phosphate <-> PPi + H+ + CDP-1,2-ditetradec-7-enoylglycerol | cytosol | 2.7.7.41 | 679188_._3_._peg_._1167 | -
rxn08971_c: NADH dehydrogenase (menaquinone-8 & 0 protons) | NADH + H+ + Menaquinone 8 -> NAD + Menaquinol 8 | cytosol | 1.6.5.3 | 679188_._3_._peg_._64 | -
rxn08976_c: quinone reductase | NADH + H+ + 2-Demethylmenaquinone 8 -> NAD + 2-Demethylmenaquinol 8 | cytosol | 1.6.5.2, 1.6.5.3 | 679188_._3_._peg_._64 | -
rxn02687_c: rxn02687 | NAD + (R)-Mandelate <-> NADH + H+ + Benzoylformate | cytosol | 1.1.1.379, 1.2.1.- | 679188_._3_._peg_._1694 | -
rxn03509_c: 2-Aryl-2-methylmalonate carboxy-lyase | H+ + 2-Aryl-2-methylmalonate <-> CO2 + 2-Arylpropionate | cytosol | 4.1.1.76 | 679188_._3_._peg_._160 | -
rxn02703_c: ATP:sedoheptulose 1-phosphotransferase | ATP + Volemulose <-> ADP + Sedoheptulose 1-phosphate | cytosol | 2.7.1.3 | 679188_._3_._peg_._1325 or 679188_._3_._peg_._1419 | -
rxn08521_c: reduced-riboflavin:NAD+ oxidoreductase | NADH + 2 H+ + Riboflavin <-> NAD + Reduced riboflavin | cytosol | 1.5.1.30, 1.5.1.41 | 679188_._3_._peg_._414 | -
rxn10060_c: NAD kinase (dTTP) | NAD + TTP <-> NADP + H+ + dTDP | cytosol | 2.7.1.23 | 679188_._3_._peg_._391 | -
rxn12638_c: methionyl aminopeptidase | H2O + gly-pro-L -> Glycine + L-Proline | cytosol | - | 679188_._3_._peg_._121 or 679188_._3_._peg_._410 | -
rxn10222_c: isotetradecanoyl-phosphatidate cytidylyltransferase | CTP + 1,2-diisotetradecanoyl-sn-glycerol 3-phosphate <-> PPi + H+ + CDP-1,2-diisotetradecanoylglycerol | cytosol | 2.7.7.41 | 679188_._3_._peg_._1167 | -
rxn08792_c: lactate oxidation | L-Lactate + Ubiquinone-8 -> Pyruvate + Ubiquinol-8 | cytosol | 1.1.2.3 | 679188_._3_._peg_._1676 or 679188_._3_._peg_._461 or 679188_._3_._peg_._615 | -
rxn03848_c: Biuret amidohydrolase | H2O + H+ + Biuret <-> CO2 + NH3 + Urea | cytosol | 3.5.1.84 | 679188_._3_._peg_._1185 | -
rxn05450_c: 14-methyl-trans-pentadec-2-enoyl-ACP:NAD+ oxidoreductase (A-specific) | NADH + H+ + 14-methyl-trans-pentadec-2-enoyl-ACP -> NAD + 14-methyl-pentadecanoyl-ACP | cytosol | 1.3.1.0 | 679188_._3_._peg_._1820 | -
rxn03406_c: Undecaprenyl-diphospho-N-acetylmuramoyl-(N-acetylglucosamine)- | ATP + NH3 + Undecaprenyl-diphospho-N-acetylmuramoyl-(N-acetylglucosamine)-L-alanyl-D-glutamyl-L-lysyl-D-alanyl-D-alanine -> ADP + Phosphate + H+ + Undecaprenyl-diphospho-N-acetylmuramoyl-(N-acetylglucosamine)-L-alanyl-D-glutaminyl-L-lysyl-D-alanyl-D-alanine | cytosol | 6.3.1.2 | 679188_._3_._peg_._1723 | -
rxn05448_c: 10-methyl-trans-undec-2-enoyl-ACP:NAD+ oxidoreductase (A-specific) | NADH + H+ + 10-methyl-trans-undec-2-enoyl-ACP -> NAD + 10-methyl-undecanoyl-ACP | cytosol | 1.3.1.0 | 679188_._3_._peg_._1820 | -
rxn05425_c: 10-methyl-undecanoyl-ACP:malonyl-[acyl-carrier-protein] C-acyltransferase (decarboxylating) | Malonyl-acyl-carrierprotein- + 10-methyl-undecanoyl-ACP -> CO2 + ACP + 12-methyl-3-oxo-tridecanoyl-ACP | cytosol | 2.3.1.0 | (679188_._3_._peg_._1830 or 679188_._3_._peg_._1831) and 679188_._3_._peg_._1826 | -
rxn05446_c: 6-methyl-trans-hept-2-enoyl-ACP:NAD+ oxidoreductase (A-specific) | NADH + H+ + 6-methyl-trans-hept-2-enoyl-ACP -> NAD + 6-methyl-heptanoyl-ACP | cytosol | 1.3.1.0 | 679188_._3_._peg_._1820 | -
rxn05417_c: 6-methyl-heptanoyl-ACP:malonyl-[acyl-carrier-protein] C-acyltransferase (decarboxylating) | Malonyl-acyl-carrierprotein- + 6-methyl-heptanoyl-ACP -> CO2 + ACP + 8-methyl-3-oxo-nonanoyl-ACP | cytosol | 2.3.1.0 | (679188_._3_._peg_._1830 or 679188_._3_._peg_._1831) and 679188_._3_._peg_._1826 | -
rxn09562_c: guanylate kinase (GMP:dATP) | H+ + dATP + GMP <-> GDP + dADP | cytosol | - | 679188_._3_._peg_._421 | -
rxn03282_c: rxn03282 | NAD + 5beta-Cholestane-3alpha,7alpha,26-triol <-> NADH + H+ + 3alpha,7alpha-Dihydroxy-5beta-cholestan-26-al | cytosol | 1.1.1.1 | 679188_._3_._peg_._1031 or 679188_._3_._peg_._32 or 679188_._3_._peg_._600 | -
rxn01259_c: Isomaltose 6-alpha-D-glucanohydrolase | H2O + Brachiose -> 2 D-Glucose | cytosol | 3.2.1.10 | 679188_._3_._peg_._697 | -
rxn13784_c: RNA transcription | -> RNA transcription | cytosol | - | 679188_._3_._peg_._1133 and 679188_._3_._peg_._1172 and 679188_._3_._peg_._227 and 679188_._3_._peg_._228 and 679188_._3_._peg_._277 and 679188_._3_._peg_._476 and 679188_._3_._peg_._477 and 679188_._3_._peg_._509 and 679188_._3_._peg_._905 | -
rxn08306_c: CDP-diacylglycerol synthetase (n-C12:0) | CTP + 1,2-didodecanoyl-sn-glycerol 3-phosphate <-> PPi + H+ + CDP-1,2-didodecanoylglycerol | cytosol | 2.7.7.41 | 679188_._3_._peg_._1167 | -
rxn02379_c: alpha-D-Hexose 1-phosphate 1,6-phosphomutase | alpha-D-Hexose 1-phosphate <-> alpha-D-Hexose 6-phosphate | cytosol | 5.4.2.2 | 679188_._3_._peg_._693 | -
rxn03618_c: formaldehyde:NAD+ oxidoreductase (mycothiol-formylating) | NAD + Formaldehyde + Mycothiol <-> NADH + H+ + S-Formylmycothiol | cytosol | 1.2.1.-, 1.2.1.66 | 679188_._3_._peg_._1694 | -
rxn01133_c: Acetyl-CoA:maltose O-acetyltransferase | Acetyl-CoA + Maltose -> CoA + Acetyl-maltose | cytosol | 2.3.1.79 | 679188_._3_._peg_._869 | -
rxn12643_c: aminopeptidase | H2O + Ala-Leu -> L-Alanine + L-Leucine | cytosol | 3.4.13.18 | 679188_._3_._peg_._121 or 679188_._3_._peg_._410 | -
rxn10294_c: isotetradecanoyl-lipoteichoic acid synthesis (n=24), linked, unsubstituted | 24 CDPglycerol + Diglucosyl-1,2 diisotetradecanoylglycerol <-> 24 CMP + 24 H+ + Isotetradecanoyllipoteichoic acid (n=24), linked, unsubstituted | cytosol | 2.7.8.12 | 679188_._3_._peg_._1745 | -
rxn10321_c: isotetradecanoyl-lipoteichoic acid synthesis (n=24), unlinked, D-alanine substituted | 24 ATP + 24 D-Alanine + Isotetradecanoyllipoteichoic acid (n=24), linked, unsubstituted -> 24 PPi + 24 AMP + 48 H+ + Isotetradecanoyllipoteichoic acid (n=24), linked, D-alanine substituted | cytosol | - | 679188_._3_._peg_._25 | -
rxn10303_c: isotetradecanoyl-lipoteichoic acid synthesis (n=24), linked, glucose substituted | 24 UDP-glucose + Isotetradecanoyllipoteichoic acid (n=24), linked, unsubstituted <-> 24 UDP + Isotetradecanoyllipoteichoic acid (n=24), linked, glucose substituted | cytosol | 2.4.1.52 | 679188_._3_._peg_._1739 | -
rxn05872_c: Secondary_alcohol:NAD+ oxidoreductase | NAD + Secondary alcohol <-> NADH + H+ + Ketone | cytosol | 1.1.1.1 | 679188_._3_._peg_._1031 or 679188_._3_._peg_._32 or 679188_._3_._peg_._600 | -
rxn13782_c: Protein biosynthesis | -> Protein biosynthesis | cytosol | - | (679188_._3_._peg_._1050 or 679188_._3_._peg_._1716) and (679188_._3_._peg_._496 or 679188_._3_._peg_._548) and 679188_._3_._peg_._1038 and 679188_._3_._peg_._1046 and 679188_._3_._peg_._1057 and 679188_._3_._peg_._1058 and 679188_._3_._peg_._1145 and 679188_._3_._peg_._1148 and 679188_._3_._peg_._1162 and 679188_._3_._peg_._1195 and 679188_._3_._peg_._1196 and 679188_._3_._peg_._1235 and 679188_._3_._peg_._1252 and 679188_._3_._peg_._1253 and 679188_._3_._peg_._1389 and 679188_._3_._peg_._1394 and 679188_._3_._peg_._1410 and 679188_._3_._peg_._1486 and 679188_._3_._peg_._1571 and 679188_._3_._peg_._1585 and 679188_._3_._peg_._1608 and 679188_._3_._peg_._1635 and 679188_._3_._peg_._1678 and 679188_._3_._peg_._1679 and 679188_._3_._peg_._1753 and 679188_._3_._peg_._1754 and 679188_._3_._peg_._1755 and 679188_._3_._peg_._1773 and 679188_._3_._peg_._274 and 679188_._3_._peg_._275 and 679188_._3_._peg_._408 and 679188_._3_._peg_._409 and 679188_._3_._peg_._424 and 679188_._3_._peg_._432 and 679188_._3_._peg_._455 and 679188_._3_._peg_._467 and 679188_._3_._peg_._472 and 679188_._3_._peg_._479 and 679188_._3_._peg_._480 and 679188_._3_._peg_._482 and 679188_._3_._peg_._483 and 679188_._3_._peg_._484 and 679188_._3_._peg_._485 and 679188_._3_._peg_._486 and 679188_._3_._peg_._487 and 679188_._3_._peg_._488 and 679188_._3_._peg_._489 and 679188_._3_._peg_._490 and 679188_._3_._peg_._491 and 679188_._3_._peg_._492 and 679188_._3_._peg_._493 and 679188_._3_._peg_._494 and 679188_._3_._peg_._495 and 679188_._3_._peg_._497 and 679188_._3_._peg_._498 and 679188_._3_._peg_._499 and 679188_._3_._peg_._500 and 679188_._3_._peg_._501 and 679188_._3_._peg_._502 and 679188_._3_._peg_._506 and 679188_._3_._peg_._507 and 679188_._3_._peg_._508 and 679188_._3_._peg_._510 and 679188_._3_._peg_._515 and 679188_._3_._peg_._516 and 679188_._3_._peg_._69 and 679188_._3_._peg_._704 and 679188_._3_._peg_._75 and 679188_._3_._peg_._776 and 679188_._3_._peg_._777 and 679188_._3_._peg_._906 and 679188_._3_._peg_._913 and 679188_._3_._peg_._915 and 679188_._3_._peg_._917 and 679188_._3_._peg_._935 | -
rxn08310_c: CDP-diacylglycerol synthetase (n-C16:1) | CTP + 1,2-dihexadec-9-enoyl-sn-glycerol 3-phosphate <-> PPi + H+ + CDP-1,2-dihexadec-9-enoylglycerol | cytosol | 2.7.7.41 | 679188_._3_._peg_._1167 | -
rxn10224_c: anteisopentadecanoyl-phosphatidate cytidylyltransferase | CTP + 1,2-dianteisopentadecanoyl-sn-glycerol 3-phosphate <-> PPi + H+ + CDP-1,2-dianteisopentadecanoylglycerol | cytosol | 2.7.7.41 | 679188_._3_._peg_._1167 | -
rxn09989_c: Maltodextrin glucosidase (dextrin) | 5 H2O + Dextrin -> 6 D-Glucose | cytosol | - | 679188_._3_._peg_._697 | -
rxn02737_c: UDPglucosamine 4-epimerase | UDP-glucosamine <-> UDP-galactosamine | cytosol | 5.1.3.16 | 679188_._3_._peg_._825 | -
rxn08025_c: Arbutin 6-phosphate glucohydrolase | H2O + Arbutin-6P <-> D-glucose-6-phosphate + Quinol | cytosol | 3.2.1.86 | 679188_._3_._peg_._1782 or 679188_._3_._peg_._1785 or 679188_._3_._peg_._1809 or 679188_._3_._peg_._212 or 679188_._3_._peg_._709 | -
rxn09992_c: 6-phospho-beta-glucosidase | H2O + Salicin-6P -> D-glucose-6-phosphate + Saligenin | cytosol | - | 679188_._3_._peg_._1782 or 679188_._3_._peg_._1785 or 679188_._3_._peg_._1809 or 679188_._3_._peg_._212 or 679188_._3_._peg_._709 | -
rxn00265_c: citrate oxaloacetate-lyase (forming acetate from the pro-S carboxymethyl group of citrate) | Citrate <-> Acetate + Oxaloacetate | cytosol | 4.1.3.6 | 679188_._3_._peg_._1269 or 679188_._3_._peg_._1268 or 679188_._3_._peg_._1270 | -
rxn01754_c: ATP:erythritol 4-phosphotransferase | ATP + Phycite <-> ADP + D-Erythritol 4-phosphate | cytosol | 2.7.1.27 | 679188_._3_._peg_._702 | -
rxn05460_c: 3-Oxooctodecanoyl-ACP:malonyl-[acyl-carrier-protein] C-acyltransferase (decarboxylating) | hexadecanoyl-acp + Malonyl-acyl-carrierprotein- -> CO2 + ACP + 3-Oxooctodecanoyl-ACP | cytosol | 2.3.1.0 | (679188_._3_._peg_._1830 or 679188_._3_._peg_._1831) and 679188_._3_._peg_._1826 | -
rxn04132_c: rxn04132 | H2O + 5-Hydroxyisourate -> CO2 + H+ + (R)-Allantoin | cytosol | - | - | -
rxn08793_c: L-Lactate dehydrogenase (menaquinone) | L-Lactate + Menaquinone 8 -> Pyruvate + Menaquinol 8 | cytosol | 1.1.2.3 | 679188_._3_._peg_._1676 or 679188_._3_._peg_._461 or 679188_._3_._peg_._615 | -
rxn10296_c: anteisopentadecanoyl-lipoteichoic acid synthesis (n=24), linked, unsubstituted | 24 CDPglycerol + Diglucosyl-1,2 dianteisopentadecanoylglycerol <-> 24 CMP + 24 H+ + Anteisopentadecanoyllipoteichoic acid (n=24), linked, unsubstituted | cytosol | 2.7.8.12 | 679188_._3_._peg_._1745 | -
rxn10305_c: anteisopentadecanoyl-lipoteichoic acid synthesis (n=24), linked, glucose substituted | 24 UDP-glucose + Anteisopentadecanoyllipoteichoic acid (n=24), linked, unsubstituted <-> 24 UDP + Anteisopentadecanoyllipoteichoic acid (n=24), linked, glucose substituted | cytosol | 2.4.1.52 | 679188_._3_._peg_._1739 | -
rxn10323_c: anteisopentadecanoyl-lipoteichoic acid synthesis (n=24), unlinked, D-alanine substituted | 24 ATP + 24 D-Alanine + Anteisopentadecanoyllipoteichoic acid (n=24), linked, unsubstituted -> 24 PPi + 24 AMP + 47 H+ + Anteisopentadecanoyllipoteichoic acid (n=24), linked, D-alanine substituted | cytosol | - | 679188_._3_._peg_._25 | -
rxn06197_c: ATP:protein-L-histidine N(pi)-phosphotransferase | ATP + Protein histidine <-> ADP + H+ + Protein N-pros-phosphohistidine | cytosol | 2.7.13.1 | 679188_._3_._peg_._1382 or 679188_._3_._peg_._558 or 679188_._3_._peg_._699 | -
rxn08312_c: CDP-diacylglycerol synthetase (n-C18:1) | CTP + 1,2-dioctadec-11-enoyl-sn-glycerol 3-phosphate <-> PPi + H+ + CDP-1,2-dioctadec-11-enoylglycerol | cytosol | 2.7.7.41 | 679188_._3_._peg_._1167 | -
rxn06750_c: rxn06750 | CMP-N-acetylneuraminate + GM2 <-> CMP + H+ + GD2 | cytosol | 2.4.99.8 | 679188_._3_._peg_._417 | -
rxn08309_c: CDP-diacylglycerol synthetase (n-C16:0) | CTP + 1,2-dihexadecanoyl-sn-glycerol 3-phosphate <-> PPi + H+ + CDP-1,2-dihexadecanoylglycerol | cytosol | 2.7.7.41 | 679188_._3_._peg_._1167 | -
rxn05445_c: 4-methyl-trans-pent-2-enoyl-ACP:NAD+ oxidoreductase (A-specific) | NADH + H+ + 4-methyl-trans-pent-2-enoyl-ACP -> NAD + 4-methyl-pentanoyl-ACP | cytosol | 1.3.1.0 | 679188_._3_._peg_._1820 | -
rxn05413_c: 4-methyl-pentanoyl-ACP:malonyl-[acyl-carrier-protein] C-acyltransferase (decarboxylating) | Malonyl-acyl-carrierprotein- + 4-methyl-pentanoyl-ACP -> CO2 + ACP + 6-methyl-3-oxo-heptanoyl-ACP | cytosol | 2.3.1.0 | (679188_._3_._peg_._1830 or 679188_._3_._peg_._1831) and 679188_._3_._peg_._1826 | -
rxn05449_c: 12-methyl-trans-tridec-2-enoyl-ACP:NAD+ oxidoreductase (A-specific) | NADH + H+ + 12-methyl-trans-tridec-2-enoyl-ACP -> NAD + 12-methyl-tridecanoyl-ACP | cytosol | 1.3.1.0 | 679188_._3_._peg_._1820 | -
rxn05429_c: 12-methyl-tridecanoyl-ACP:malonyl-[acyl-carrier-protein] C-acyltransferase (decarboxylating) | Malonyl-acyl-carrierprotein- + 12-methyl-tridecanoyl-ACP -> CO2 + ACP + 14-methyl-3-oxo-pentadecanoyl-ACP | cytosol | 2.3.1.0 | (679188_._3_._peg_._1830 or 679188_._3_._peg_._1831) and 679188_._3_._peg_._1826 | -
rxn06870_c: [Protein]-L-serine epimerase | Protein serine <-> [Protein]-D-serine | cytosol | 5.1.1.16 | 679188_._3_._peg_._1494 | -
rxn00773_c: ADP:D-ribose-5-phosphate adenylyltransferase | ADP + ribose-5-phosphate <-> Phosphate + ADPribose | cytosol | 2.7.7.35 | 679188_._3_._peg_._1737 | -
rxn10295_c: isopentadecanoyl-lipoteichoic acid synthesis (n=24), linked, unsubstituted | 24 CDPglycerol + Diglucosyl-1,2 diisopentadecanoylglycerol <-> 24 CMP + 24 H+ + Isopentadecanoyllipoteichoic acid (n=24), linked, unsubstituted | cytosol | 2.7.8.12 | 679188_._3_._peg_._1745 | -
rxn10304_c: isopentadecanoyl-lipoteichoic acid synthesis (n=24), linked, glucose substituted | 24 UDP-glucose + Isopentadecanoyllipoteichoic acid (n=24), linked, unsubstituted <-> 24 UDP + Isopentadecanoyllipoteichoic acid (n=24), linked, glucose substituted | cytosol | 2.4.1.52 | 679188_._3_._peg_._1739 | -
rxn10322_c: isopentadecanoyl-lipoteichoic acid synthesis (n=24), unlinked, D-alanine substituted | 24 ATP + 24 D-Alanine + Isopentadecanoyllipoteichoic acid (n=24), linked, unsubstituted -> 24 PPi + 24 AMP + 48 H+ + Isopentadecanoyllipoteichoic acid (n=24), linked, D-alanine substituted | cytosol | - | 679188_._3_._peg_._25 | -
rxn06728_c: CMP-N-acetylneuraminate:alpha-N-acetylneuraminyl-2,3-beta-D-galactoside alpha-2,8-N-acetylneuraminyltransferase | CMP-N-acetylneuraminate + alpha-N-Acetylneuraminyl-2,3-beta-D-galactosyl-R <-> CMP + H+ + alpha-N-Acetylneuraminyl-2,8-alpha-N-acetylneuraminyl-2,3-beta-D- galactosyl-R | cytosol | 2.4.99.8 | 679188_._3_._peg_._417 | -
rxn03002_c: S-Methyl-3-phospho-1-thio-D-glycerate phosphohydrolase | H2O + S-Methyl-3-phospho-1-thio-D-glycerate <-> Phosphate + H+ + S-Methyl-1-thio-D-glycerate | cytosol | 3.1.3.14 | 679188_._3_._peg_._238 | -
rxn02391_c: Lysolecithin 2,3-acylmutase | 3-Lysolecithin <-> 2-Lysolecithin | cytosol | 5.4.1.1 | 679188_._3_._peg_._717 | -
rxn10223_c: isopentadecanoyl-phosphatidate cytidylyltransferase | CTP + 1,2-diisopentadecanoyl-sn-glycerol 3-phosphate <-> PPi + H+ + CDP-1,2-diisopentadecanoylglycerol | cytosol | 2.7.7.41 | 679188_._3_._peg_._1167 | -
rxn00608_c: 6-phospho-beta-D-glucosyl-(1->4)-D-glucose 6-phosphoglucohydrolase | H2O + cellobiose 6-phoshate -> D-Glucose + D-glucose-6-phosphate | cytosol | 3.2.1.86 | (679188_._3_._peg_._1782 or 679188_._3_._peg_._1785 or 679188_._3_._peg_._1809 or 679188_._3_._peg_._212 or 679188_._3_._peg_._709) or (679188_._3_._peg_._1782 or 679188_._3_._peg_._1785 or 679188_._3_._peg_._1809 or 679188_._3_._peg_._212 or 679188_._3_._peg_._709) | -
rxn05447_c: 8-methyl-trans-non-2-enoyl-ACP:NAD+ oxidoreductase (A-specific) | NADH + H+ + 8-methyl-trans-non-2-enoyl-ACP -> NAD + 8-methyl-nonanoyl-ACP | cytosol | 1.3.1.0 | 679188_._3_._peg_._1820 | -
rxn05421_c: 8-methyl-nonanoyl-ACP:malonyl-[acyl-carrier-protein] C-acyltransferase (decarboxylating) | Malonyl-acyl-carrierprotein- + 8-methyl-nonanoyl-ACP -> CO2 + ACP + 10-methyl-3-oxo-undecanoyl-ACP | cytosol | 2.3.1.0 | (679188_._3_._peg_._1830 or 679188_._3_._peg_._1831) and 679188_._3_._peg_._1826 | -
rxn10290_c: myristoyl-lipoteichoic acid synthesis (n=24), linked, unsubstituted | 24 CDPglycerol + Diglucosyl-1,2 dimyristoylglycerol <-> 24 CMP + 24 H+ + Myristoyllipoteichoic acid (n=24), linked, unsubstituted | cytosol | 2.7.8.12 | 679188_._3_._peg_._1745 | -
rxn10317_c: myristoyl-lipoteichoic acid synthesis (n=24), unlinked, D-alanine substituted | 24 ATP + 24 D-Alanine + Myristoyllipoteichoic acid (n=24), linked, unsubstituted -> 24 PPi + 24 AMP + 50 H+ + Myristoyllipoteichoic acid (n=24), linked, D-alanine substituted | cytosol | - | 679188_._3_._peg_._25 | -
rxn10299_c: myristoyl-lipoteichoic acid synthesis (n=24), linked, glucose substituted | 24 UDP-glucose + Myristoyllipoteichoic acid (n=24), linked, unsubstituted <-> 24 UDP + Myristoyllipoteichoic acid (n=24), linked, glucose substituted | cytosol | 2.4.1.52 | 679188_._3_._peg_._1739 | -
rxn03409_c: Undecaprenyl-diphospho-N-acetylmuramoyl-(N-acetylglucosamine)- | ATP + NH3 + Undecaprenyl-diphospho-N-acetylmuramoyl--N-acetylglucosamine-L-ala-D-glu-meso-2-6-diaminopimeloyl-D-ala-D-ala -> ADP + Phosphate + H+ + Undecaprenyl-diphospho-N-acetylmuramoyl-(N-acetylglucosamine)-L-alanyl-D-glutaminyl-meso-2,6-diaminopimeloyl-D-alanyl-D-alanine | cytosol | 6.3.1.2 | 679188_._3_._peg_._1723 | -
rxn10192_c: CDP-glycerol:poly(glycerophosphate) glycerophosphotransferase | 45 CDPglycerol + N-Acetyl-beta-D-mannosaminyl-1,4-N-acetyl-D- glucosaminyldiphosphoundecaprenol <-> 45 CMP + 45 H+ + Prenol-45n teichoic acid | cytosol | 2.7.8.12 | 679188_._3_._peg_._1745 and 679188_._3_._peg_._1745 | -
rxn10193_c: Poly(glycerol-phosphate) alpha-glucosyltransferase | 45 UDP-glucose + Prenol-45n teichoic acid <-> 45 UDP + Prenol-45n teichoic acid-glucose substituted | cytosol | 2.4.1.52 | 679188_._3_._peg_._1739 | -
rxn10191_c: D-alanine-poly(phosphoribitol) ligase | 45 ATP + 45 D-Alanine + Prenol-45n teichoic acid -> 45 PPi + 45 AMP + 90 H+ + Prenol-45n teichoic acid-alanine substituted | cytosol | 6.1.1.13 | 679188_._3_._peg_._1119 and 679188_._3_._peg_._1120 and 679188_._3_._peg_._25 | -
rxn10052_c: adenylate kinase (Inorganic triphosphate) | AMP + Triphosphate <-> ADP + PPi | cytosol | - | 679188_._3_._peg_._504 | -
rxn04133_c: rxn04133 | H2O + 5-Hydroxyisourate -> CO2 + H+ + Allantoin | cytosol | - | - | -
rxn10289_c: palmitoyl-lipoteichoic acid synthesis (n=24), linked, unsubstituted | 24 CDPglycerol + Diglucosyl-1,2 dipalmitoylglycerol <-> 24 CMP + 24 H+ + Palmitoyllipoteichoic acid (n=24), linked, unsubstituted | cytosol | 2.7.8.12 | 679188_._3_._peg_._1745 | -
rxn10298_c: palmitoyl-lipoteichoic acid synthesis (n=24), linked, glucose substituted | 24 UDP-glucose + Palmitoyllipoteichoic acid (n=24), linked, unsubstituted <-> 24 UDP + Palmitoyllipoteichoic acid (n=24), linked, glucose substituted | cytosol | 2.4.1.52 | 679188_._3_._peg_._1739 | -
rxn10316_c: palmitoyl-lipoteichoic acid synthesis (n=24), unlinked, D-alanine substituted | 24 ATP + 24 D-Alanine + Palmitoyllipoteichoic acid (n=24), linked, unsubstituted -> 24 PPi + 24 AMP + 48 H+ + Palmitoyllipoteichoic acid (n=24), linked, D-alanine substituted | cytosol | - | 679188_._3_._peg_._25 | -
rxn09296_c: hydrogen peroxide reductase (thioredoxin) | H2O2 + trdrd -> 2 H2O + trdox | cytosol | 1.11.1.- | Thioredoxin | -
rxn05464_c: trans-Octodec-2-enoyl-ACP:NAD+ oxidoreductase (A-specific) | NADH + H+ + trans-Octodec-2-enoyl-ACP -> NAD + Octodecanoyl-ACP | cytosol | 1.3.1.0 | 679188_._3_._peg_._1820 | -
rxn08307_c: CDP-diacylglycerol synthetase (n-C14:0) | CTP + 1,2-ditetradecanoyl-sn-glycerol 3-phosphate <-> PPi + H+ + CDP-1,2-ditetradecanoylglycerol | cytosol | 2.7.7.41 | 679188_._3_._peg_._1167 | -
rxn08850_c: Lysophospholipase L2 (2-acylglycerophosphoglycerol, n-C18:0) | H+ + ocdca + Glycerophosphoglycerol -> H2O + 2-Acyl-sn-glycero-3-phosphoglycerol octadecanoyl | cytosol | 3.1.1.5 | - | -
rxn09142_c: Phospholipase A1 (phosphatidylglycerol, n-C18:0) (periplasm) | H+ + ocdca + 2-Acyl-sn-glycero-3-phosphoglycerol octadecanoyl -> H2O + Phosphatidylglycerol dioctadecanoyl | cytosol | 3.1.1.32 | - | -
rxn10336_c: stearoyl-cardiolipin synthase | 2 Phosphatidylglycerol dioctadecanoyl -> Glycerol + Stearoylcardiolipin (B. subtilis) | cytosol | - | - | -
rxn04049_c: precorrin-5 C1-methyltransferase | S-Adenosyl-homocysteine + H+ + Acetaldehyde + Cobalt-precorrin 6 -> H2O + S-Adenosyl-L-methionine + Cobalt-precorrin 5 | cytosol | 2.1.1.- | - | -
rxn13661_c: S-adenosylmethione:2-demthylmenaquinone methyltransferase (menaquinone 7) | S-Adenosyl-homocysteine + H+ + Menaquinone 7 -> S-Adenosyl-L-methionine + 2dmmq7 | cytosol | - | - | -
rxn05267_c: 1,4-dihydroxy-2-naphthoate octaprenyltransferase | NADH + CO2 + PPi + H+ + 2dmmq7 -> NAD + 1-4-Dihydroxy-2-naphthoate + all-trans-Heptaprenyl diphosphate | cytosol | - | - | -
rxn12008_c: rxn12008 | Isopentenyldiphosphate + all-trans-Heptaprenyl diphosphate -> PPi + H+ + Farnesylfarnesylgeraniol | cytosol | 2.5.1.- | - | -
rxn04051_c: precorrin-6Y C5,15-methyltransferase (decarboxylating) | CO2 + 2 S-Adenosyl-homocysteine + H+ + Cobalt-precorrin 8 -> 2 S-Adenosyl-L-methionine + Cobalt-precorrin 6B | cytosol | 2.1.1.132 | - | -
rxn10482_c: cob(II)yrinic acid a,c-diamide reductase | NAD + H+ + 2 Cob(I)yrinate diamide -> NADH + 2 Cob(II)yrinate diamide | cytosol | - | - | -
rxn04046_c: Cobalt-precorrin-2 C(20)-methyltransferase | S-Adenosyl-homocysteine + Cobalt-precorrin 3 -> S-Adenosyl-L-methionine + 2 H+ + Cobalt-precorrin 2 | cytosol | 2.1.1.151 | - | -
rxn10197_c: TECA4S | H2O + 30 UDP-glucose + 30 UDP-N-acetyl-D-galactosamine -> 30 UDP + 30 H+ + 30 UMP + tcam | cytosol | - | - | -
rxn12224_c: 2-octaprenyl-6-methoxyphenol hydroxylase | O2 + 2-Octaprenyl-6-methoxyphenol -> H2O + 2-Octaprenyl-6-methoxy-1,4-benzoquinone | cytosol | - | - | -
rxn08843_c: Lysophospholipase L2 (2-acylglycerophosphoethanolamine, n-C18:0) | H+ + Glycerophosphoethanolamine + ocdca -> H2O + 2-Acyl-sn-glycero-3-phosphoethanolamine (n-C18:0) | cytosol | 3.1.1.5 | - | -
rxn09135_c: Phospholipase A1 (phosphatidylethanolamine, n-C18:0) (periplasm) | H+ + ocdca + 2-Acyl-sn-glycero-3-phosphoethanolamine (n-C18:0) -> H2O + phosphatidylethanolamine dioctadecanoyl | cytosol | 3.1.1.32 | - | -
rxn12225_c: 2-octaprenylphenol hydroxylase | O2 + 2 2-Octaprenylphenol -> 2 2-Octaprenyl-6-hydroxyphenol | cytosol | - | - | -
rxn03891_c: trans-hexaprenyltranstransferase | Isopentenyldiphosphate + all-trans-Hexaprenyl diphosphate -> PPi + H+ + all-trans-Heptaprenyl diphosphate | cytosol | 2.5.1.-, 2.5.1.30 | - | -
rxn06672_c: biotin-carboxyl-carrier-protein:carbon-dioxide ligase (ADP-forming) | ATP + H2CO3 + Holo-[carboxylase] <-> ADP + Phosphate + H+ + Carboxybiotin-carboxyl-carrier protein | cytosol | 6.3.4.14 | 679188_._3_._peg_._1819 and 679188_._3_._peg_._1823 and 679188_._3_._peg_._1825 | -
rxn06673_c: Acetyl-CoA:carbon-dioxide ligase (ADP-forming) | Acetyl-CoA + Carboxybiotin-carboxyl-carrier protein -> Malonyl-CoA + Holo-[carboxylase] | cytosol | 6.4.1.2 | 679188_._3_._peg_._1821 and 679188_._3_._peg_._1822 | -